AGORA2 Campylobacter jejuni subsp jejuni NCTC 11168 BN148: Exchange/demand reaction
Organism: Campylobacter jejuni subsp jejuni NCTC 11168 BN148
128 reactions and 105 genes.

1. Demand for ATP, Cytosolic
   ATP + H2O → ADP + H+ + phosphate  (cytosol)

2. DNA replication
   → DNA replication  (cytosol)
   Genes: (WP_002851181.1 or BN148_RS08140) and unknown genes and (BN148_RS05115 or WP_002857904.1) and (WP_002858822.1 or BN148_RS00005) and BN148_RS05755 and unknown genes and BN148_RS08395 and unknown genes and BN148_RS03565 and (BN148_RS00015 or WP_002858833.1) and unknown genes and WP_002851175.1 and (WP_002865738.1 or BN148_RS05330) and BN148_RS00010 and unknown genes and BN148_RS03395 and BN148_RS02920

3. Protein biosynthesis
   → Protein biosynthesis  (cytosol)
   Genes: BN148_RS08460 and BN148_RS05880 and BN148_RS01785 and unknown gene and BN148_RS03495 and BN148_RS05955 and BN148_RS08500 and BN148_RS08415 and BN148_RS08420 and unknown gene and BN148_RS03835 and BN148_RS03525 and BN148_RS08425 and BN148_RS01940 and BN148_RS00475 and BN148_RS07885 and BN148_RS01175 and BN148_RS01035 and BN148_RS03545 and BN148_RS02205 and BN148_RS05275 and BN148_RS05285 and BN148_RS01170 and BN148_RS02440 and BN148_RS03300 and BN148_RS08490 and BN148_RS08480 and BN148_RS08485 and BN148_RS01590 and BN148_RS04435 and (BN148_RS00495 or WP_002851657.1) and BN148_RS03180 and BN148_RS07900 and BN148_RS08410 and BN148_RS06420 and BN148_RS07365 and BN148_RS08440 and BN148_RS07890 and BN148_RS03785 and BN148_RS01875 and BN148_RS06145 and BN148_RS08430 and BN148_RS01925 and BN148_RS08445 and BN148_RS07910 and BN148_RS04150 and BN148_RS08450 and BN148_RS07895 and (BN148_RS07235 or WP_002851521.1) and BN148_RS08505 and BN148_RS03970 and BN148_RS01880 and BN148_RS02365 and BN148_RS08475 and BN148_RS04790 and BN148_RS00780 and BN148_RS05335 and BN148_RS07985 and BN148_RS02515 and BN148_RS08470 and BN148_RS04365 and unknown gene and BN148_RS02360 and BN148_RS00480 and BN148_RS05845 and BN148_RS02435 and BN148_RS04430 and BN148_RS05430 and BN148_RS02330 and BN148_RS08465 and BN148_RS05325 and BN148_RS08435 and BN148_RS08495 and BN148_RS07360 and BN148_RS02355 and BN148_RS08455 and BN148_RS06330

4. RNA transcription
   → RNA transcription  (cytosol)
   Genes: BN148_RS02370 and BN148_RS02375 and BN148_RS06315 and BN148_RS07905 and (WP_002853349.1 or BN148_RS04785) and BN148_RS02255 and BN148_RS03540 and unknown genes and BN148_RS03905 and unknown gene and (BN148_RS04980 or WP_002852997.1) and BN148_RS08125

Boundary reactions, cytosol, leaves the system: 4-Hydroxy-benzyl alcohol; 5-deoxyribose; 5-Methylthio-D-ribose; S-Adenosyl-4-methylthio-2-oxobutanoate; Sodium; Biotin; 5-Deoxyadenosine; [ThiS protein].

Boundary reactions, cytosol, both ways: 4,5-dihydroxy-2,3-pentanedione; Produced biomass; Sulfur; Thiocarboxy-[ThiS protein].

Boundary reactions, extracellular space, both ways: 2-Demethylmenaquinone 8; 7-Aminoclonazepam; chenodeoxycholate; Acetate; Adenine; 2-Oxoglutarate; L-alanyl-L-aspartate; L-alanyl-L-glutamine; L-alanyl-L-glutamate; L-alanylglycine; L-alanyl-L-histidine; L-alanyl-L-leucine; L-alanyl-L-threonine; 7-Amino Nitrozepam; L-asparagine; arsenite; arsenate; L-aspartate; benzoate; Benzamide; calcium(2+); Cadmium; L-cysteinylglycine; Chloramphenicol; Cholate; Citrate; Chloride; Carbon dioxide; Co2+; Cu2+; L-cysteine; Clonazepam; deoxycholic acid; laurate; glycochenodeoxycholate; Dimethyl sulfide; Dimethyl sulfoxide; Fe2+; Fe3+; Ferrichrome; Fumarate; D-Galactose; glycolaldehyde; glycocholate; D-glucose; L-glutamate; Glycine; Glycyl-L-asparagine; Glycyl-L-aspartate; Glycerol 3-phosphate; Gly-Cys; Glycyl-L-glutamine; Glycyl-L-glutamate; Glycylleucine; Glycyl-L-methionine; Glycylphenylalanine; Glycylproline; Glycyl-L-tyrosine; proton; Water; Hg2+; L-isoleucine; potassium; D-lactate; L-lactate; L-leucine; L-malate; methanol; D-Methionine; L-methionine; L-methionyl-L-alanine; L-methionine-R-sulfoxide; L-Methionine Sulfoxide; magnesium; Mn2+; Menaquinone 8; Sodium; Nicotinate; Nicotinamide; Nitrosochloramphenicol; Ammonium; NMN; Nitrite; Nitrate; Nitrazepam, Benzalin, Neozepam; O2; oxalate(2-); Lead; p-Cresol; Protoheme; hydrogenphosphate; Pimelate; (R)-Pantothenate; Diphosphate; L-proline; Putrescine; Pyruvate; Riboflavin; L-serine; sulfate; Spermidine; Succinate; Taurine; taurocholate; taurochenodeoxycholate; Taurodeoxycholic acid; Thiamin; trimethylamine; Trimethylamine N-oxide; tetradecanoate (n-C14:0); L-valine; Zinc.

Genes: WP_002851181.1, BN148_RS08140, BN148_RS05115, WP_002857904.1, WP_002858822.1, BN148_RS00005, BN148_RS05755, BN148_RS08395, BN148_RS03565, BN148_RS00015, WP_002858833.1, WP_002851175.1, WP_002865738.1, BN148_RS05330, BN148_RS00010, BN148_RS03395, BN148_RS02920, BN148_RS08460, BN148_RS05880, BN148_RS01785, BN148_RS03495, BN148_RS05955, BN148_RS08500, BN148_RS08415, BN148_RS08420, BN148_RS03835, BN148_RS03525, BN148_RS08425, BN148_RS01940, BN148_RS00475, BN148_RS07885, BN148_RS01175, BN148_RS01035, BN148_RS03545, BN148_RS02205, BN148_RS05275, BN148_RS05285, BN148_RS01170, BN148_RS02440, BN148_RS03300, BN148_RS08490, BN148_RS08480, BN148_RS08485, BN148_RS01590, BN148_RS04435, BN148_RS00495, WP_002851657.1, BN148_RS03180, BN148_RS07900, BN148_RS08410, BN148_RS06420, BN148_RS07365, BN148_RS08440, BN148_RS07890, BN148_RS03785, BN148_RS01875, BN148_RS06145, BN148_RS08430, BN148_RS01925, BN148_RS08445, BN148_RS07910, BN148_RS04150, BN148_RS08450, BN148_RS07895, BN148_RS07235, WP_002851521.1, BN148_RS08505, BN148_RS03970, BN148_RS01880, BN148_RS02365, BN148_RS08475, BN148_RS04790, BN148_RS00780, BN148_RS05335, BN148_RS07985, BN148_RS02515, BN148_RS08470, BN148_RS04365, BN148_RS02360, BN148_RS00480, BN148_RS05845, BN148_RS02435, BN148_RS04430, BN148_RS05430, BN148_RS02330, BN148_RS08465, BN148_RS05325, BN148_RS08435, BN148_RS08495, BN148_RS07360, BN148_RS02355, BN148_RS08455, BN148_RS06330, BN148_RS02370, BN148_RS02375, BN148_RS06315, BN148_RS07905, WP_002853349.1, BN148_RS04785, BN148_RS02255, BN148_RS03540, BN148_RS03905, BN148_RS04980, WP_002852997.1, BN148_RS08125